AGORA2 Clostridium sp SS2 1: Heme synthesis
Organism: Clostridium sp SS2 1
4 reactions and 4 genes.

- Coproporphyrinogen III + 2 H+ + O2 => 2 CO2 + 2 H2O + Protoporphyrinogen IX in the cytosol. Coproporphyrinogen Oxidase (O2 Required) (EC 1.3.3.3), encoded by 411484.7.peg.1654. Rhea 18260; KEGG R03220; MetaNetX MNXR96880.
- L-Glutamate 1-semialdehyde <=> 5-Amino-4-oxopentanoate in the cytosol. glutamate-1-semialdehyde aminotransferase (EC 5.4.3.8), encoded by 411484.7.peg.381. MetaNetX MNXR2422.
- 2 5-Amino-4-oxopentanoate => 2 H2O + H+ + Porphobilinogen in the cytosol. Porphobilinogen Synthase (EC 4.2.1.24), encoded by 411484.7.peg.382. Rhea 24067; KEGG R00036; MetaNetX MNXR103095.
- H2O + 4 Porphobilinogen => Hydroxymethylbilane + 4 Ammonium in the cytosol. Hydroxymethylbilane Synthase (EC 2.5.1.61, 4.3.1.8), encoded by 411484.7.peg.379. Rhea 13188; KEGG R00084; MetaNetX MNXR100658.

Genes: 411484.7.peg.1654, 411484.7.peg.381, 411484.7.peg.379, 411484.7.peg.382